Biosynthesis of nucleotide sugars - Nitrosomonas domestica wSCUT-1
KEGG pathway ndm01250
Organism: Nitrosomonas domestica wSCUT-1
The steps and any description are KEGG's general ones. This genome's genes are matched to them by orthology.
Only part of this genome's gene assignments is listed here.
Class: Pathway map

## Reactions
- alpha-D-Glucosamine 1-phosphate => N-Acetyl-alpha-D-glucosamine 1-phosphate. Acetyl-CoA + alpha-D-Glucosamine 1-phosphate <=> CoA + N-Acetyl-alpha-D-glucosamine 1-phosphate (R05332, EC 2.3.1.157). Catalysed by bifunctional UDP-N-acetylglucosamine pyrophosphorylase / glucosamine-1-phosphate N-acetyltransferase: glmU (RBH92_00765).
- N-Acetyl-alpha-D-glucosamine 1-phosphate => UDP-N-acetyl-alpha-D-glucosamine. UTP + N-Acetyl-alpha-D-glucosamine 1-phosphate <=> Diphosphate + UDP-N-acetyl-alpha-D-glucosamine (R00416, EC 2.7.7.23). Catalysed by bifunctional UDP-N-acetylglucosamine pyrophosphorylase / glucosamine-1-phosphate N-acetyltransferase: glmU.
- UDP-glucose <=> UDP-alpha-D-galactose (R00291, EC 5.1.3.2). Catalysed by UDP-glucose 4-epimerase: galE (RBH92_07645).
